210.8698 (emmamglass/Bacterial_Pathogens_GENRE_Database): Pyruvate metabolism
Organism: Helicobacter pylori
7 reactions and 7 genes.
The model file names no subsystems; reactions are grouped by the subsystem or pathway that their identifiers have in BiGG, VMH, KEGG or MetaCyc, so a group may be only a fragment of its pathway.
The model names genes by KEGG entries, such as crs:FQB35_10115. These are probably homologs, not this organism's own genes.

- (R)-S-Lactoylglutathione + H2O <-> D-Lactate + GSH + H+ in the cytosol. Glyoxalase Ii (EC 3.1.2.6), encoded by crs:FQB35_10115 or hps:HPSH_02745.
- H2O + ATP + Pyruvate -> Phosphoenolpyruvate + Phosphate + AMP + 3 H+ in the cytosol. ATP:pyruvate, water phosphotransferase (EC 2.7.9.2), encoded by hpyl:HPOK310_0130.
- FAD + L-Malate <-> Oxaloacetate + FADH2 in the cytosol. (S)-Malate:(acceptor) oxidoreductase (EC 1.1.5.4), encoded by hpo:HMPREF4655_20315.
- H2O + Acetylphosphate -> Phosphate + Acetate + H+ in the cytosol. Acylphosphatase (EC 3.6.1.7), encoded by kol:Kole_0583.
- Acetate + ATP -> Acetyl adenylate + PPi in the cytosol. ATP:acetate adenylyltransferase (EC 6.2.1.1), encoded by hpp:HPP12_0399 or lok:Loa_02491.
- CoA + Acetyl adenylate <-> AMP + Acetyl-CoA + H+ in the cytosol. Acetyl Adenylate:Coa Acetyltransferase (EC 6.2.1.1), encoded by hpp:HPP12_0399 or lok:Loa_02491.
- H2O + Pyruvate + Q <-> CO2 + Acetate + QH2 in the cytosol. pyruvate dehydrogenase (cytochrome), no gene assigned.